Organism: Homo sapiens

## Pathways
Cardiolipin Biosynthesis CL(a-13:0/i-20:0/i-13:0/a-17:0) (SMP47963); Cardiolipin Biosynthesis CL(a-13:0/i-20:0/i-13:0/a-21:0) (SMP47964); Cardiolipin Biosynthesis CL(a-13:0/i-20:0/i-13:0/a-25:0) (SMP47965); Cardiolipin Biosynthesis CL(a-13:0/i-20:0/i-13:0/i-12:0) (SMP47966); Cardiolipin Biosynthesis CL(a-13:0/i-20:0/i-13:0/i-13:0) (SMP47967); Cardiolipin Biosynthesis CL(a-13:0/i-20:0/i-13:0/i-14:0) (SMP47968); Cardiolipin Biosynthesis CL(a-13:0/i-20:0/i-13:0/i-15:0) (SMP47969); Cardiolipin Biosynthesis CL(a-13:0/i-20:0/i-13:0/i-16:0) (SMP47970); Cardiolipin Biosynthesis CL(a-13:0/i-20:0/i-13:0/i-17:0) (SMP47971); Cardiolipin Biosynthesis CL(a-13:0/i-20:0/i-13:0/i-18:0) (SMP47972); Cardiolipin Biosynthesis CL(a-13:0/i-20:0/i-13:0/i-19:0) (SMP47973); Cardiolipin Biosynthesis CL(a-13:0/i-20:0/i-13:0/i-20:0) (SMP47974); Cardiolipin Biosynthesis CL(a-13:0/i-20:0/i-13:0/i-21:0) (SMP47975); Cardiolipin Biosynthesis CL(a-13:0/i-20:0/i-13:0/i-22:0) (SMP47976); Cardiolipin Biosynthesis CL(a-13:0/i-20:0/i-13:0/i-24:0) (SMP47977); Cardiolipin Biosynthesis CL(a-13:0/i-20:0/i-14:0/18:2(9Z,11Z)) (SMP47978); Cardiolipin Biosynthesis CL(a-13:0/i-20:0/i-14:0/a-13:0) (SMP47979); Cardiolipin Biosynthesis CL(a-13:0/i-20:0/i-14:0/a-15:0) (SMP47980); Cardiolipin Biosynthesis CL(a-13:0/i-20:0/i-14:0/a-17:0) (SMP47981); Cardiolipin Biosynthesis CL(a-13:0/i-20:0/i-14:0/a-21:0) (SMP47982); Cardiolipin Biosynthesis CL(a-13:0/i-20:0/i-14:0/a-25:0) (SMP47983); Cardiolipin Biosynthesis CL(a-13:0/i-20:0/i-14:0/i-12:0) (SMP47984); Cardiolipin Biosynthesis CL(a-13:0/i-20:0/i-14:0/i-13:0) (SMP47985); Cardiolipin Biosynthesis CL(a-13:0/i-20:0/i-14:0/i-14:0) (SMP47986); Cardiolipin Biosynthesis CL(a-13:0/i-20:0/i-14:0/i-15:0) (SMP47987); Cardiolipin Biosynthesis CL(a-13:0/i-20:0/i-14:0/i-16:0) (SMP47988); Cardiolipin Biosynthesis CL(a-13:0/i-20:0/i-14:0/i-17:0) (SMP47989); Cardiolipin Biosynthesis CL(a-13:0/i-20:0/i-14:0/i-18:0) (SMP47990); Cardiolipin Biosynthesis CL(a-13:0/i-20:0/i-14:0/i-19:0) (SMP47991); Cardiolipin Biosynthesis CL(a-13:0/i-20:0/i-14:0/i-20:0) (SMP47992); Cardiolipin Biosynthesis CL(a-13:0/i-20:0/i-14:0/i-21:0) (SMP47993); Cardiolipin Biosynthesis CL(a-13:0/i-20:0/i-14:0/i-22:0) (SMP47994); Cardiolipin Biosynthesis CL(a-13:0/i-20:0/i-14:0/i-24:0) (SMP47995); Cardiolipin Biosynthesis CL(a-13:0/i-20:0/i-15:0/18:2(9Z,11Z)) (SMP47996); Cardiolipin Biosynthesis CL(a-13:0/i-20:0/i-15:0/a-13:0) (SMP47997); Cardiolipin Biosynthesis CL(a-13:0/i-20:0/i-15:0/a-15:0) (SMP47998); Cardiolipin Biosynthesis CL(a-13:0/i-20:0/i-15:0/a-17:0) (SMP47999); Cardiolipin Biosynthesis CL(a-13:0/i-20:0/i-15:0/a-21:0) (SMP48000); Cardiolipin Biosynthesis CL(a-13:0/i-20:0/i-15:0/a-25:0) (SMP48001); Cardiolipin Biosynthesis CL(a-13:0/i-20:0/i-15:0/i-12:0) (SMP48002); Cardiolipin Biosynthesis CL(a-13:0/i-20:0/i-15:0/i-13:0) (SMP48003); Cardiolipin Biosynthesis CL(a-13:0/i-20:0/i-15:0/i-14:0) (SMP48004); Cardiolipin Biosynthesis CL(a-13:0/i-20:0/i-15:0/i-15:0) (SMP48005); Cardiolipin Biosynthesis CL(a-13:0/i-20:0/i-15:0/i-17:0) (SMP48006); Cardiolipin Biosynthesis CL(a-13:0/i-20:0/i-15:0/i-18:0) (SMP48007); Cardiolipin Biosynthesis CL(a-13:0/i-20:0/i-15:0/i-19:0) (SMP48008); Cardiolipin Biosynthesis CL(a-13:0/i-20:0/i-15:0/i-20:0) (SMP48009); Cardiolipin Biosynthesis CL(a-13:0/i-20:0/i-15:0/i-21:0) (SMP48010); Cardiolipin Biosynthesis CL(a-13:0/i-20:0/i-15:0/i-22:0) (SMP48011); Cardiolipin Biosynthesis CL(a-13:0/i-20:0/i-15:0/i-24:0) (SMP48012); Cardiolipin Biosynthesis CL(a-13:0/i-20:0/i-16:0/18:2(9Z,11Z)) (SMP48013); Cardiolipin Biosynthesis CL(a-13:0/i-20:0/i-16:0/a-13:0) (SMP48014); Cardiolipin Biosynthesis CL(a-13:0/i-20:0/i-16:0/a-15:0) (SMP48015); Cardiolipin Biosynthesis CL(a-13:0/i-20:0/i-16:0/a-17:0) (SMP48016); Cardiolipin Biosynthesis CL(a-13:0/i-20:0/i-16:0/a-21:0) (SMP48017); Cardiolipin Biosynthesis CL(a-13:0/i-20:0/i-16:0/a-25:0) (SMP48018); Cardiolipin Biosynthesis CL(a-13:0/i-20:0/i-16:0/i-12:0) (SMP48019); Cardiolipin Biosynthesis CL(a-13:0/i-20:0/i-16:0/i-13:0) (SMP48020); Cardiolipin Biosynthesis CL(a-13:0/i-20:0/i-16:0/i-14:0) (SMP48021); Cardiolipin Biosynthesis CL(a-13:0/i-20:0/i-16:0/i-15:0) (SMP48022); Cardiolipin Biosynthesis CL(a-13:0/i-20:0/i-16:0/i-16:0) (SMP48023); Cardiolipin Biosynthesis CL(a-13:0/i-20:0/i-16:0/i-17:0) (SMP48024); Cardiolipin Biosynthesis CL(a-13:0/i-20:0/i-16:0/i-18:0) (SMP48025); Cardiolipin Biosynthesis CL(a-13:0/i-20:0/i-16:0/i-19:0) (SMP48026); Cardiolipin Biosynthesis CL(a-13:0/i-20:0/i-16:0/i-20:0) (SMP48027); Cardiolipin Biosynthesis CL(a-13:0/i-20:0/i-16:0/i-21:0) (SMP48028); Cardiolipin Biosynthesis CL(a-13:0/i-20:0/i-16:0/i-22:0) (SMP48029); Cardiolipin Biosynthesis CL(a-13:0/i-20:0/i-16:0/i-24:0) (SMP48030); Cardiolipin Biosynthesis CL(a-13:0/i-20:0/i-17:0/18:2(9Z,11Z)) (SMP48031); Cardiolipin Biosynthesis CL(a-13:0/i-20:0/i-17:0/a-13:0) (SMP48032); Cardiolipin Biosynthesis CL(a-13:0/i-20:0/i-17:0/a-15:0) (SMP48033); Cardiolipin Biosynthesis CL(a-13:0/i-20:0/i-17:0/a-17:0) (SMP48034); Cardiolipin Biosynthesis CL(a-13:0/i-20:0/i-17:0/a-21:0) (SMP48035); Cardiolipin Biosynthesis CL(a-13:0/i-20:0/i-17:0/a-25:0) (SMP48036); Cardiolipin Biosynthesis CL(a-13:0/i-20:0/i-17:0/i-12:0) (SMP48037); Cardiolipin Biosynthesis CL(a-13:0/i-20:0/i-17:0/i-13:0) (SMP48038); Cardiolipin Biosynthesis CL(a-13:0/i-20:0/i-17:0/i-14:0) (SMP48039); Cardiolipin Biosynthesis CL(a-13:0/i-20:0/i-17:0/i-15:0) (SMP48040); Cardiolipin Biosynthesis CL(a-13:0/i-20:0/i-17:0/i-16:0) (SMP48041); Cardiolipin Biosynthesis CL(a-13:0/i-20:0/i-17:0/i-17:0) (SMP48042); Cardiolipin Biosynthesis CL(a-13:0/i-20:0/i-17:0/i-18:0) (SMP48043); Cardiolipin Biosynthesis CL(a-13:0/i-20:0/i-17:0/i-19:0) (SMP48044); Cardiolipin Biosynthesis CL(a-13:0/i-20:0/i-17:0/i-20:0) (SMP48045); Cardiolipin Biosynthesis CL(a-13:0/i-20:0/i-17:0/i-21:0) (SMP48046); Cardiolipin Biosynthesis CL(a-13:0/i-20:0/i-17:0/i-22:0) (SMP48047); Cardiolipin Biosynthesis CL(a-13:0/i-20:0/i-17:0/i-24:0) (SMP48048); Cardiolipin Biosynthesis CL(a-13:0/i-20:0/i-18:0/18:2(9Z,11Z)) (SMP48049); Cardiolipin Biosynthesis CL(a-13:0/i-20:0/i-18:0/a-13:0) (SMP48050); Cardiolipin Biosynthesis CL(a-13:0/i-20:0/i-18:0/a-15:0) (SMP48051); Cardiolipin Biosynthesis CL(a-13:0/i-20:0/i-18:0/a-17:0) (SMP48052); Cardiolipin Biosynthesis CL(a-13:0/i-20:0/i-18:0/a-21:0) (SMP48053); Cardiolipin Biosynthesis CL(a-13:0/i-20:0/i-18:0/a-25:0) (SMP48054); Cardiolipin Biosynthesis CL(a-13:0/i-20:0/i-18:0/i-12:0) (SMP48055); Cardiolipin Biosynthesis CL(a-13:0/i-20:0/i-18:0/i-13:0) (SMP48056); Cardiolipin Biosynthesis CL(a-13:0/i-20:0/i-18:0/i-14:0) (SMP48057); Cardiolipin Biosynthesis CL(a-13:0/i-20:0/i-18:0/i-15:0) (SMP48058); Cardiolipin Biosynthesis CL(a-13:0/i-20:0/i-18:0/i-16:0) (SMP48059); Cardiolipin Biosynthesis CL(a-13:0/i-20:0/i-18:0/i-17:0) (SMP48060); Cardiolipin Biosynthesis CL(a-13:0/i-20:0/i-18:0/i-18:0) (SMP48061); Cardiolipin Biosynthesis CL(a-13:0/i-20:0/i-18:0/i-19:0) (SMP48062); Cardiolipin Biosynthesis CL(a-13:0/i-20:0/i-18:0/i-20:0) (SMP48063); Cardiolipin Biosynthesis CL(a-13:0/i-20:0/i-18:0/i-21:0) (SMP48064); Cardiolipin Biosynthesis CL(a-13:0/i-20:0/i-18:0/i-22:0) (SMP48065); Cardiolipin Biosynthesis CL(a-13:0/i-20:0/i-18:0/i-24:0) (SMP48066); Cardiolipin Biosynthesis CL(a-13:0/i-20:0/i-19:0/18:2(9Z,11Z)) (SMP48067); Cardiolipin Biosynthesis CL(a-13:0/i-20:0/i-19:0/a-13:0) (SMP48068); Cardiolipin Biosynthesis CL(a-13:0/i-20:0/i-19:0/a-15:0) (SMP48069); Cardiolipin Biosynthesis CL(a-13:0/i-20:0/i-19:0/a-21:0) (SMP48070); Cardiolipin Biosynthesis CL(a-13:0/i-20:0/i-19:0/a-25:0) (SMP48071); Cardiolipin Biosynthesis CL(a-13:0/i-20:0/i-19:0/i-12:0) (SMP48072); Cardiolipin Biosynthesis CL(a-13:0/i-20:0/i-19:0/i-13:0) (SMP48073); Cardiolipin Biosynthesis CL(a-13:0/i-20:0/i-19:0/i-14:0) (SMP48074); Cardiolipin Biosynthesis CL(a-13:0/i-20:0/i-19:0/i-15:0) (SMP48075); Cardiolipin Biosynthesis CL(a-13:0/i-20:0/i-19:0/i-16:0) (SMP48076); Cardiolipin Biosynthesis CL(a-13:0/i-20:0/i-19:0/i-17:0) (SMP48077); Cardiolipin Biosynthesis CL(a-13:0/i-20:0/i-19:0/i-18:0) (SMP48078); Cardiolipin Biosynthesis CL(a-13:0/i-20:0/i-19:0/i-19:0) (SMP48079); Cardiolipin Biosynthesis CL(a-13:0/i-20:0/i-19:0/i-20:0) (SMP48080); Cardiolipin Biosynthesis CL(a-13:0/i-20:0/i-19:0/i-21:0) (SMP48081); Cardiolipin Biosynthesis CL(a-13:0/i-20:0/i-19:0/i-22:0) (SMP48082); Cardiolipin Biosynthesis CL(a-13:0/i-20:0/i-19:0/i-24:0) (SMP48083); Cardiolipin Biosynthesis CL(a-13:0/i-20:0/i-20:0/18:2(9Z,11Z)) (SMP48084); Cardiolipin Biosynthesis CL(a-13:0/i-20:0/i-20:0/a-13:0) (SMP48085); Cardiolipin Biosynthesis CL(a-13:0/i-20:0/i-20:0/a-15:0) (SMP48086); Cardiolipin Biosynthesis CL(a-13:0/i-20:0/i-20:0/a-17:0) (SMP48087); Cardiolipin Biosynthesis CL(a-13:0/i-20:0/i-20:0/a-21:0) (SMP48088); Cardiolipin Biosynthesis CL(a-13:0/i-20:0/i-20:0/a-25:0) (SMP48089); Cardiolipin Biosynthesis CL(a-13:0/i-20:0/i-20:0/i-12:0) (SMP48090); Cardiolipin Biosynthesis CL(a-13:0/i-20:0/i-20:0/i-13:0) (SMP48091); Cardiolipin Biosynthesis CL(a-13:0/i-20:0/i-20:0/i-14:0) (SMP48092); Cardiolipin Biosynthesis CL(a-13:0/i-20:0/i-20:0/i-15:0) (SMP48093); Cardiolipin Biosynthesis CL(a-13:0/i-20:0/i-20:0/i-16:0) (SMP48094); Cardiolipin Biosynthesis CL(a-13:0/i-20:0/i-20:0/i-17:0) (SMP48095); Cardiolipin Biosynthesis CL(a-13:0/i-20:0/i-20:0/i-18:0) (SMP48096); Cardiolipin Biosynthesis CL(a-13:0/i-20:0/i-20:0/i-19:0) (SMP48097); Cardiolipin Biosynthesis CL(a-13:0/i-20:0/i-20:0/i-20:0) (SMP48098); Cardiolipin Biosynthesis CL(a-13:0/i-20:0/i-20:0/i-21:0) (SMP48099); Cardiolipin Biosynthesis CL(a-13:0/i-20:0/i-20:0/i-22:0) (SMP48100); Cardiolipin Biosynthesis CL(a-13:0/i-20:0/i-20:0/i-24:0) (SMP48101); Cardiolipin Biosynthesis CL(a-13:0/i-20:0/i-21:0/18:2(9Z,11Z)) (SMP48102); Cardiolipin Biosynthesis CL(a-13:0/i-20:0/i-21:0/a-13:0) (SMP48103); Cardiolipin Biosynthesis CL(a-13:0/i-20:0/i-21:0/a-15:0) (SMP48104); Cardiolipin Biosynthesis CL(a-13:0/i-20:0/i-21:0/a-17:0) (SMP48105); Cardiolipin Biosynthesis CL(a-13:0/i-20:0/i-21:0/a-21:0) (SMP48106); Cardiolipin Biosynthesis CL(a-13:0/i-20:0/i-21:0/a-25:0) (SMP48107); Cardiolipin Biosynthesis CL(a-13:0/i-20:0/i-21:0/i-12:0) (SMP48108); Cardiolipin Biosynthesis CL(a-13:0/i-20:0/i-21:0/i-13:0) (SMP48109); Cardiolipin Biosynthesis CL(a-13:0/i-20:0/i-21:0/i-14:0) (SMP48110); Cardiolipin Biosynthesis CL(a-13:0/i-20:0/i-21:0/i-15:0) (SMP48111); Cardiolipin Biosynthesis CL(a-13:0/i-20:0/i-21:0/i-16:0) (SMP48112); Cardiolipin Biosynthesis CL(a-13:0/i-20:0/i-21:0/i-17:0) (SMP48113); Cardiolipin Biosynthesis CL(a-13:0/i-20:0/i-21:0/i-18:0) (SMP48114); Cardiolipin Biosynthesis CL(a-13:0/i-20:0/i-21:0/i-19:0) (SMP48115); Cardiolipin Biosynthesis CL(a-13:0/i-20:0/i-21:0/i-20:0) (SMP48116); Cardiolipin Biosynthesis CL(a-13:0/i-20:0/i-21:0/i-21:0) (SMP48117); Cardiolipin Biosynthesis CL(a-13:0/i-20:0/i-21:0/i-22:0) (SMP48118); Cardiolipin Biosynthesis CL(a-13:0/i-20:0/i-21:0/i-24:0) (SMP48119); Cardiolipin Biosynthesis CL(a-13:0/i-20:0/i-22:0/18:2(9Z,11Z)) (SMP48120); Cardiolipin Biosynthesis CL(a-13:0/i-20:0/i-22:0/a-13:0) (SMP48121); Cardiolipin Biosynthesis CL(a-13:0/i-20:0/i-22:0/a-15:0) (SMP48122); Cardiolipin Biosynthesis CL(a-13:0/i-20:0/i-22:0/a-17:0) (SMP48123); Cardiolipin Biosynthesis CL(a-13:0/i-20:0/i-22:0/a-21:0) (SMP48124); Cardiolipin Biosynthesis CL(a-13:0/i-20:0/i-22:0/a-25:0) (SMP48125); Cardiolipin Biosynthesis CL(a-13:0/i-20:0/i-22:0/i-12:0) (SMP48126); Cardiolipin Biosynthesis CL(a-13:0/i-20:0/i-22:0/i-13:0) (SMP48127); Cardiolipin Biosynthesis CL(a-13:0/i-20:0/i-22:0/i-14:0) (SMP48128); Cardiolipin Biosynthesis CL(a-13:0/i-20:0/i-22:0/i-15:0) (SMP48129); Cardiolipin Biosynthesis CL(a-13:0/i-20:0/i-22:0/i-16:0) (SMP48130); Cardiolipin Biosynthesis CL(a-13:0/i-20:0/i-22:0/i-17:0) (SMP48131); Cardiolipin Biosynthesis CL(a-13:0/i-20:0/i-22:0/i-18:0) (SMP48132); Cardiolipin Biosynthesis CL(a-13:0/i-20:0/i-22:0/i-19:0) (SMP48133); Cardiolipin Biosynthesis CL(a-13:0/i-20:0/i-22:0/i-20:0) (SMP48134); Cardiolipin Biosynthesis CL(a-13:0/i-20:0/i-22:0/i-21:0) (SMP48135); Cardiolipin Biosynthesis CL(a-13:0/i-20:0/i-22:0/i-22:0) (SMP48136); Cardiolipin Biosynthesis CL(a-13:0/i-20:0/i-22:0/i-24:0) (SMP48137); Cardiolipin Biosynthesis CL(a-13:0/i-20:0/i-24:0/18:2(9Z,11Z)) (SMP48138); Cardiolipin Biosynthesis CL(a-13:0/i-20:0/i-24:0/a-13:0) (SMP48139); Cardiolipin Biosynthesis CL(a-13:0/i-20:0/i-24:0/a-15:0) (SMP48140); Cardiolipin Biosynthesis CL(a-13:0/i-20:0/i-24:0/a-17:0) (SMP48141); Cardiolipin Biosynthesis CL(a-13:0/i-20:0/i-24:0/a-21:0) (SMP48142); Cardiolipin Biosynthesis CL(a-13:0/i-20:0/i-24:0/a-25:0) (SMP48143); Cardiolipin Biosynthesis CL(a-13:0/i-20:0/i-24:0/i-12:0) (SMP48144); Cardiolipin Biosynthesis CL(a-13:0/i-20:0/i-24:0/i-13:0) (SMP48145); Cardiolipin Biosynthesis CL(a-13:0/i-20:0/i-24:0/i-14:0) (SMP48146); Cardiolipin Biosynthesis CL(a-13:0/i-20:0/i-24:0/i-15:0) (SMP48147); Cardiolipin Biosynthesis CL(a-13:0/i-20:0/i-24:0/i-16:0) (SMP48148); Cardiolipin Biosynthesis CL(a-13:0/i-20:0/i-24:0/i-17:0) (SMP48149); Cardiolipin Biosynthesis CL(a-13:0/i-20:0/i-24:0/i-18:0) (SMP48150); Cardiolipin Biosynthesis CL(a-13:0/i-20:0/i-24:0/i-19:0) (SMP48151); Cardiolipin Biosynthesis CL(a-13:0/i-20:0/i-24:0/i-20:0) (SMP48152); Cardiolipin Biosynthesis CL(a-13:0/i-20:0/i-24:0/i-21:0) (SMP48153); Cardiolipin Biosynthesis CL(a-13:0/i-20:0/i-24:0/i-22:0) (SMP48154); Cardiolipin Biosynthesis CL(a-13:0/i-20:0/i-24:0/i-24:0) (SMP48155); Cardiolipin Biosynthesis CL(a-13:0/i-21:0/18:2(9Z,11Z)/a-13:0) (SMP48156); Cardiolipin Biosynthesis CL(a-13:0/i-21:0/18:2(9Z,11Z)/a-15:0) (SMP48157); Cardiolipin Biosynthesis CL(a-13:0/i-21:0/18:2(9Z,11Z)/a-17:0) (SMP48158); Cardiolipin Biosynthesis CL(a-13:0/i-21:0/18:2(9Z,11Z)/a-21:0) (SMP48159); Cardiolipin Biosynthesis CL(a-13:0/i-21:0/18:2(9Z,11Z)/a-25:0) (SMP48160); Cardiolipin Biosynthesis CL(a-13:0/i-21:0/18:2(9Z,11Z)/i-12:0) (SMP48161); Cardiolipin Biosynthesis CL(a-13:0/i-21:0/18:2(9Z,11Z)/i-13:0) (SMP48162); Cardiolipin Biosynthesis CL(a-13:0/i-21:0/18:2(9Z,11Z)/i-14:0) (SMP48163); Cardiolipin Biosynthesis CL(a-13:0/i-21:0/18:2(9Z,11Z)/i-15:0) (SMP48164); Cardiolipin Biosynthesis CL(a-13:0/i-21:0/18:2(9Z,11Z)/i-16:0) (SMP48165); Cardiolipin Biosynthesis CL(a-13:0/i-21:0/18:2(9Z,11Z)/i-17:0) (SMP48166); Cardiolipin Biosynthesis CL(a-13:0/i-21:0/18:2(9Z,11Z)/i-18:0) (SMP48167); Cardiolipin Biosynthesis CL(a-13:0/i-21:0/18:2(9Z,11Z)/i-19:0) (SMP48168); Cardiolipin Biosynthesis CL(a-13:0/i-21:0/18:2(9Z,11Z)/i-20:0) (SMP48169); Cardiolipin Biosynthesis CL(a-13:0/i-21:0/18:2(9Z,11Z)/i-21:0) (SMP48170); Cardiolipin Biosynthesis CL(a-13:0/i-21:0/18:2(9Z,11Z)/i-22:0) (SMP48171); Cardiolipin Biosynthesis CL(a-13:0/i-21:0/18:2(9Z,11Z)/i-24:0) (SMP48172); Cardiolipin Biosynthesis CL(a-13:0/i-21:0/a-13:0/18:2(9Z,11Z)) (SMP48173); Cardiolipin Biosynthesis CL(a-13:0/i-21:0/a-13:0/a-13:0) (SMP48174); Cardiolipin Biosynthesis CL(a-13:0/i-21:0/a-13:0/a-15:0) (SMP48175); Cardiolipin Biosynthesis CL(a-13:0/i-21:0/a-13:0/a-17:0) (SMP48176); Cardiolipin Biosynthesis CL(a-13:0/i-21:0/a-13:0/a-21:0) (SMP48177); Cardiolipin Biosynthesis CL(a-13:0/i-21:0/a-13:0/a-25:0) (SMP48178); Cardiolipin Biosynthesis CL(a-13:0/i-21:0/a-13:0/i-12:0) (SMP48179); Cardiolipin Biosynthesis CL(a-13:0/i-21:0/a-13:0/i-13:0) (SMP48180); Cardiolipin Biosynthesis CL(a-13:0/i-21:0/a-13:0/i-14:0) (SMP48181); Cardiolipin Biosynthesis CL(a-13:0/i-21:0/a-13:0/i-15:0) (SMP48182); Cardiolipin Biosynthesis CL(a-13:0/i-21:0/a-13:0/i-16:0) (SMP48183); Cardiolipin Biosynthesis CL(a-13:0/i-21:0/a-13:0/i-17:0) (SMP48184); Cardiolipin Biosynthesis CL(a-13:0/i-21:0/a-13:0/i-18:0) (SMP48185); Cardiolipin Biosynthesis CL(a-13:0/i-21:0/a-13:0/i-19:0) (SMP48186); Cardiolipin Biosynthesis CL(a-13:0/i-21:0/a-13:0/i-20:0) (SMP48187); Cardiolipin Biosynthesis CL(a-13:0/i-21:0/a-13:0/i-21:0) (SMP48188); Cardiolipin Biosynthesis CL(a-13:0/i-21:0/a-13:0/i-22:0) (SMP48189); Cardiolipin Biosynthesis CL(a-13:0/i-21:0/a-13:0/i-24:0) (SMP48190); Cardiolipin Biosynthesis CL(a-13:0/i-21:0/a-15:0/18:2(9Z,11Z)) (SMP48191); Cardiolipin Biosynthesis CL(a-13:0/i-21:0/a-15:0/a-13:0) (SMP48192); Cardiolipin Biosynthesis CL(a-13:0/i-21:0/a-15:0/a-15:0) (SMP48193); Cardiolipin Biosynthesis CL(a-13:0/i-21:0/a-15:0/a-17:0) (SMP48194); Cardiolipin Biosynthesis CL(a-13:0/i-21:0/a-15:0/a-21:0) (SMP48195); Cardiolipin Biosynthesis CL(a-13:0/i-21:0/a-15:0/a-25:0) (SMP48196); Cardiolipin Biosynthesis CL(a-13:0/i-21:0/a-15:0/i-12:0) (SMP48197); Cardiolipin Biosynthesis CL(a-13:0/i-21:0/a-15:0/i-13:0) (SMP48198); Cardiolipin Biosynthesis CL(a-13:0/i-21:0/a-15:0/i-14:0) (SMP48199); Cardiolipin Biosynthesis CL(a-13:0/i-21:0/a-15:0/i-15:0) (SMP48200); Cardiolipin Biosynthesis CL(a-13:0/i-21:0/a-15:0/i-16:0) (SMP48201); Cardiolipin Biosynthesis CL(a-13:0/i-21:0/a-15:0/i-17:0) (SMP48202); Cardiolipin Biosynthesis CL(a-13:0/i-21:0/a-15:0/i-18:0) (SMP48203); Cardiolipin Biosynthesis CL(a-13:0/i-21:0/a-15:0/i-19:0) (SMP48204); Cardiolipin Biosynthesis CL(a-13:0/i-21:0/a-15:0/i-20:0) (SMP48205); Cardiolipin Biosynthesis CL(a-13:0/i-21:0/a-15:0/i-21:0) (SMP48206); Cardiolipin Biosynthesis CL(a-13:0/i-21:0/a-15:0/i-22:0) (SMP48207); Cardiolipin Biosynthesis CL(a-13:0/i-21:0/a-15:0/i-24:0) (SMP48208); Cardiolipin Biosynthesis CL(a-13:0/i-21:0/a-17:0/18:2(9Z,11Z)) (SMP48209); Cardiolipin Biosynthesis CL(a-13:0/i-21:0/a-17:0/a-13:0) (SMP48210); Cardiolipin Biosynthesis CL(a-13:0/i-21:0/a-17:0/a-15:0) (SMP48211); Cardiolipin Biosynthesis CL(a-13:0/i-21:0/a-17:0/a-17:0) (SMP48212); Cardiolipin Biosynthesis CL(a-13:0/i-21:0/a-17:0/a-21:0) (SMP48213); Cardiolipin Biosynthesis CL(a-13:0/i-21:0/a-17:0/a-25:0) (SMP48214); Cardiolipin Biosynthesis CL(a-13:0/i-21:0/a-17:0/i-12:0) (SMP48215); Cardiolipin Biosynthesis CL(a-13:0/i-21:0/a-17:0/i-13:0) (SMP48216); Cardiolipin Biosynthesis CL(a-13:0/i-21:0/a-17:0/i-14:0) (SMP48217); Cardiolipin Biosynthesis CL(a-13:0/i-21:0/a-17:0/i-15:0) (SMP48218); Cardiolipin Biosynthesis CL(a-13:0/i-21:0/a-17:0/i-16:0) (SMP48219); Cardiolipin Biosynthesis CL(a-13:0/i-21:0/a-17:0/i-17:0) (SMP48220); Cardiolipin Biosynthesis CL(a-13:0/i-21:0/a-17:0/i-18:0) (SMP48221); Cardiolipin Biosynthesis CL(a-13:0/i-21:0/a-17:0/i-19:0) (SMP48222); Cardiolipin Biosynthesis CL(a-13:0/i-21:0/a-17:0/i-20:0) (SMP48223); Cardiolipin Biosynthesis CL(a-13:0/i-21:0/a-17:0/i-21:0) (SMP48224); Cardiolipin Biosynthesis CL(a-13:0/i-21:0/a-17:0/i-22:0) (SMP48225); Cardiolipin Biosynthesis CL(a-13:0/i-21:0/a-17:0/i-24:0) (SMP48226); Cardiolipin Biosynthesis CL(a-13:0/i-21:0/a-21:0/18:2(9Z,11Z)) (SMP48227); Cardiolipin Biosynthesis CL(a-13:0/i-21:0/a-21:0/a-13:0) (SMP48228); Cardiolipin Biosynthesis CL(a-13:0/i-21:0/a-21:0/a-15:0) (SMP48229); Cardiolipin Biosynthesis CL(a-13:0/i-21:0/a-21:0/a-17:0) (SMP48230); Cardiolipin Biosynthesis CL(a-13:0/i-21:0/a-21:0/a-21:0) (SMP48231); Cardiolipin Biosynthesis CL(a-13:0/i-21:0/a-21:0/a-25:0) (SMP48232); Cardiolipin Biosynthesis CL(a-13:0/i-21:0/a-21:0/i-12:0) (SMP48233); Cardiolipin Biosynthesis CL(a-13:0/i-21:0/a-21:0/i-13:0) (SMP48234); Cardiolipin Biosynthesis CL(a-13:0/i-21:0/a-21:0/i-14:0) (SMP48235); Cardiolipin Biosynthesis CL(a-13:0/i-21:0/a-21:0/i-15:0) (SMP48236); Cardiolipin Biosynthesis CL(a-13:0/i-21:0/a-21:0/i-16:0) (SMP48237); Cardiolipin Biosynthesis CL(a-13:0/i-21:0/a-21:0/i-17:0) (SMP48238); Cardiolipin Biosynthesis CL(a-13:0/i-21:0/a-21:0/i-18:0) (SMP48239); Cardiolipin Biosynthesis CL(a-13:0/i-21:0/a-21:0/i-19:0) (SMP48240); Cardiolipin Biosynthesis CL(a-13:0/i-21:0/a-21:0/i-20:0) (SMP48241); Cardiolipin Biosynthesis CL(a-13:0/i-21:0/a-21:0/i-21:0) (SMP48242); Cardiolipin Biosynthesis CL(a-13:0/i-21:0/a-21:0/i-22:0) (SMP48243); Cardiolipin Biosynthesis CL(a-13:0/i-21:0/a-21:0/i-24:0) (SMP48244); Cardiolipin Biosynthesis CL(a-13:0/i-21:0/a-25:0/18:2(9Z,11Z)) (SMP48245); Cardiolipin Biosynthesis CL(a-13:0/i-21:0/a-25:0/a-13:0) (SMP48246); Cardiolipin Biosynthesis CL(a-13:0/i-21:0/a-25:0/a-15:0) (SMP48247); Cardiolipin Biosynthesis CL(a-13:0/i-21:0/a-25:0/a-17:0) (SMP48248); Cardiolipin Biosynthesis CL(a-13:0/i-21:0/a-25:0/a-21:0) (SMP48249); Cardiolipin Biosynthesis CL(a-13:0/i-21:0/a-25:0/a-25:0) (SMP48250); Cardiolipin Biosynthesis CL(a-13:0/i-21:0/a-25:0/i-12:0) (SMP48251); Cardiolipin Biosynthesis CL(a-13:0/i-21:0/a-25:0/i-13:0) (SMP48252); Cardiolipin Biosynthesis CL(a-13:0/i-21:0/a-25:0/i-14:0) (SMP48253); Cardiolipin Biosynthesis CL(a-13:0/i-21:0/a-25:0/i-15:0) (SMP48254); Cardiolipin Biosynthesis CL(a-13:0/i-21:0/a-25:0/i-16:0) (SMP48255); Cardiolipin Biosynthesis CL(a-13:0/i-21:0/a-25:0/i-17:0) (SMP48256); Cardiolipin Biosynthesis CL(a-13:0/i-21:0/a-25:0/i-18:0) (SMP48257); Cardiolipin Biosynthesis CL(a-13:0/i-21:0/a-25:0/i-19:0) (SMP48258); Cardiolipin Biosynthesis CL(a-13:0/i-21:0/a-25:0/i-20:0) (SMP48259); Cardiolipin Biosynthesis CL(a-13:0/i-21:0/a-25:0/i-21:0) (SMP48260); Cardiolipin Biosynthesis CL(a-13:0/i-21:0/a-25:0/i-22:0) (SMP48261); Cardiolipin Biosynthesis CL(a-13:0/i-21:0/a-25:0/i-24:0) (SMP48262); Cardiolipin Biosynthesis CL(a-13:0/i-21:0/i-12:0/18:2(9Z,11Z)) (SMP48263); Cardiolipin Biosynthesis CL(a-13:0/i-21:0/i-12:0/a-13:0) (SMP48264); Cardiolipin Biosynthesis CL(a-13:0/i-21:0/i-12:0/a-15:0) (SMP48265); Cardiolipin Biosynthesis CL(a-13:0/i-21:0/i-12:0/a-17:0) (SMP48266); Cardiolipin Biosynthesis CL(a-13:0/i-21:0/i-12:0/a-21:0) (SMP48267); Cardiolipin Biosynthesis CL(a-13:0/i-21:0/i-12:0/a-25:0) (SMP48268); Cardiolipin Biosynthesis CL(a-13:0/i-21:0/i-12:0/i-12:0) (SMP48269); Cardiolipin Biosynthesis CL(a-13:0/i-21:0/i-12:0/i-13:0) (SMP48270); Cardiolipin Biosynthesis CL(a-13:0/i-21:0/i-12:0/i-14:0) (SMP48271); Cardiolipin Biosynthesis CL(a-13:0/i-21:0/i-12:0/i-15:0) (SMP48272); Cardiolipin Biosynthesis CL(a-13:0/i-21:0/i-12:0/i-16:0) (SMP48273); Cardiolipin Biosynthesis CL(a-13:0/i-21:0/i-12:0/i-17:0) (SMP48274); Cardiolipin Biosynthesis CL(a-13:0/i-21:0/i-12:0/i-18:0) (SMP48275); Cardiolipin Biosynthesis CL(a-13:0/i-21:0/i-12:0/i-19:0) (SMP48276); Cardiolipin Biosynthesis CL(a-13:0/i-21:0/i-12:0/i-20:0) (SMP48277); Cardiolipin Biosynthesis CL(a-13:0/i-21:0/i-12:0/i-21:0) (SMP48278); Cardiolipin Biosynthesis CL(a-13:0/i-21:0/i-12:0/i-22:0) (SMP48279); Cardiolipin Biosynthesis CL(a-13:0/i-21:0/i-12:0/i-24:0) (SMP48280); Cardiolipin Biosynthesis CL(a-13:0/i-21:0/i-13:0/18:2(9Z,11Z)) (SMP48281); Cardiolipin Biosynthesis CL(a-13:0/i-21:0/i-13:0/a-13:0) (SMP48282)

Protein: CDP-diacylglycerol--glycerol-3-phosphate 3-phosphatidyltransferase, mitochondrial (gene PGS1, UniProt Q32NB8, HMDBP03388, locus 17q25.3); also called PGP synthase 1, Phosphatidylglycerophosphate synthase 1 (part 32 of 80)